# Galactose metabolism - Metallosphaera sedula MJ1HA
KEGG pathway memj00052
Organism: Metallosphaera sedula MJ1HA (Prokaryotes > Archaea > Thermoproteota > Metallosphaera)
Derived from the reference map by orthology, which does not show that the pathway is active here.
Class: Metabolism > Carbohydrate metabolism

Galactose degradation, Leloir pathway, galactose => alpha-D-glucose-1P (module M00632, partly present)
(1) D-Galactose <=> alpha-D-Galactose (R10619, EC 5.1.3.3). Catalysed by aldose 1-epimerase: MJ1HA_1671.
(2) alpha-D-Galactose => alpha-D-Galactose 1-phosphate. Reaction R01092. No gene is listed for this step.
(3) alpha-D-Galactose 1-phosphate + UDP-glucose <=> UDP-alpha-D-galactose + D-Glucose 1-phosphate. Reaction R00955. No gene is listed for this step.
(4) UDP-alpha-D-galactose <=> UDP-glucose. UDP-glucose <=> UDP-alpha-D-galactose (R00291, EC 5.1.3.2). Catalysed by UDP-glucose 4-epimerase: MJ1HA_0253.

Further reactions
  D-Galactonate => 2-Dehydro-3-deoxy-D-galactonate. D-Galactonate <=> 2-Dehydro-3-deoxy-D-galactonate + H2O (R03033, EC 4.2.1.140). Catalysed by gluconate/galactonate dehydratase: MJ1HA_1511.
  2-Dehydro-3-deoxy-D-galactonate => 2-Dehydro-3-deoxy-6-phospho-D-galactonate. ATP + 2-Dehydro-3-deoxy-D-galactonate <=> ADP + 2-Dehydro-3-deoxy-6-phospho-D-galactonate (R03387, EC 2.7.1.178). Catalysed by 2-dehydro-3-deoxyglucono/galactono-kinase: MJ1HA_1504.
  2-Dehydro-3-deoxy-6-phospho-D-galactonate => D-Glyceraldehyde 3-phosphate. 2-Dehydro-3-deoxy-6-phospho-D-galactonate <=> Pyruvate + D-Glyceraldehyde 3-phosphate (R01064, EC 4.1.2.55). Catalysed by 2-dehydro-3-deoxy-phosphogluconate/2-dehydro-3-deoxy-6-phosphogalactonate aldolase: MJ1HA_1503.
  D-Galactose => D-Galactono-1,5-lactone. D-Galactose + NADP+ <=> D-Galactono-1,5-lactone + NADPH + H+ (R01096, EC 1.1.1.359). Catalysed by aldose 1-dehydrogenase [NAD(P)+]: MJ1HA_1509.
  D-Galactose => D-Galactono-1,5-lactone. D-Galactose + NAD+ <=> D-Galactono-1,5-lactone + NADH + H+ (R08544, EC 1.1.1.359). Catalysed by aldose 1-dehydrogenase [NAD(P)+]: MJ1HA_1509.
  Sucrose => D-Glucose + D-Fructose. Sucrose + H2O <=> D-Fructose + D-Glucose (R00801, EC 3.2.1.20). Catalysed by alpha-glucosidase: MJ1HA_1045.
  D-Glucose 1-phosphate <=> UDP-glucose. UTP + D-Glucose 1-phosphate <=> Diphosphate + UDP-glucose (R00289, EC 2.7.7.9). Catalysed by UTP--glucose-1-phosphate uridylyltransferase: MJ1HA_2068.
  2-Dehydro-3-deoxy-D-galactonate => D-Glyceraldehyde. 2-Dehydro-3-deoxy-D-galactonate <=> Pyruvate + D-Glyceraldehyde (R10616, EC 4.1.2.55). Catalysed by 2-dehydro-3-deoxy-phosphogluconate/2-dehydro-3-deoxy-6-phosphogalactonate aldolase: MJ1HA_1503.

Modules complete in this genome
  Non-phosphorylative Entner-Doudoroff pathway, gluconate/galactonate => glycerate (M00309)
  Semi-phosphorylative Entner-Doudoroff pathway, gluconate/galactonate => glycerate-3P (M00633)
